One subsystem of AGORA2 Clostridium tyrobutyricum DSM 2637, a genome-scale metabolic model of Clostridium tyrobutyricum DSM 2637, version 2.01: 4 reactions and 4 genes.

reaction | equation | compartment | EC | gene rule | PMID
glutamate-1-semialdehyde aminotransferase | L-Glutamate 1-semialdehyde <=> 5-Amino-4-oxopentanoate | cytosol | 5.4.3.8 | g.207086.CDS.2850 | -
Porphobilinogen Synthase | 2 5-Amino-4-oxopentanoate => 2 H2O + H+ + Porphobilinogen | cytosol | 4.2.1.24 | g.207086.CDS.1141 | -
Hydroxymethylbilane Synthase | H2O + 4 Porphobilinogen => Hydroxymethylbilane + 4 Ammonium | cytosol | 2.5.1.61, 4.3.1.8 | g.207086.CDS.1095 | -
Uroporphyrinogen-Iii Synthase | Hydroxymethylbilane => H2O + Uroporphyrinogen III | cytosol | 4.2.1.75 | g.207086.CDS.1298 | -

Genes: g.207086.CDS.2850, g.207086.CDS.1095, g.207086.CDS.1141, g.207086.CDS.1298

Subsystem: Heme synthesis